# Quorum sensing - Neorhizobium sp. NCHU2750
KEGG pathway nen02024
Organism: Neorhizobium sp. NCHU2750 (Prokaryotes > Bacteria > Alphaproteobacteria > Neorhizobium)
The steps and any description are KEGG's general ones. This genome's genes are matched to them by orthology.
Class: Cellular Processes > Cellular community - prokaryotes

Quorum sensing (QS) is a regulatory system that allows bacteria to share information about cell density and adjust gene expression accordingly. All QS bacteria produce and release chemical signal molecules called autoinducers (AIs) that increase in concentration as a function of cell density. The most commonly studied AIs belong to one of the following three categories: acylated homoserine lactones, also referred to as AI-1, used by Gram-negative bacteria; peptide signals, used by Gram-positive bacteria; and AI-2, used by both Gram-negative and Gram-positive bacteria. QS can be divided into at least 4 steps: production of AIs by the bacterial cell; release of AIs, either actively or passively, into the surrounding environment; recognition of AIs by specific receptors; and leading to changes in gene regulation once they exceed a threshold concentration. The processes controlled by QS include virulence, competence, conjugation, antibiotic production, motility, sporulation, and biofilm formation.

Interactions and regulation (reference wiring, genes placed by orthology):
NCHU2750_12520 [bjaI] is linked to NCHU2750_12530 [bjaR1]/NCHU2750_04190 [bjaR1] via N-(4-Coumaroyl)-L-homoserine lactone.
NCHU2750_12530 [bjaR1]/NCHU2750_04190 [bjaR1] induces expression of NCHU2750_12520 [bjaI].
traI is linked to traR/NCHU2750_57250 [traR] via N-(3-Oxooctanoyl)homoserine lactone.
traR/NCHU2750_57250 [traR] induces expression of traI and trbB group (trbB, trbC, trbD, trbE, trbJ, trbK, trbL, trbF, trbG, trbH, trbI).
traM inhibits traR/NCHU2750_57250 [traR].
traR/NCHU2750_57250 [traR] induces expression of traM.

Genes:
hfq (NCHU2750_19790): RNA-binding protein [K03666]
NCHU2750_17170: 3-deoxy-7-phosphoheptulonate synthase [K01626; EC 2.5.1.54]
phzF (NCHU2750_18220): PhzF family phenazine biosynthesis protein [K06998; EC 5.3.3.17]
phzF (NCHU2750_27220): PhzF family phenazine biosynthesis protein [K06998; EC 5.3.3.17]
kdpE (NCHU2750_31560): two component response regulator [K07667]
sdiA (NCHU2750_50580): LuxR family transcriptional regulator [K07782]
sdiA (NCHU2750_35510): LuxR family transcriptional regulator [K07782]
NCHU2750_12520: hypothetical protein [K18096; EC 2.3.1.228, 2.3.1.229, 2.3.1.-]
NCHU2750_12530: transcriptional regulator [K18098]
NCHU2750_04190: LuxR family transcriptional regulator [K18098]
traI (NCHU2750_59450): autoinducer synthesis protein [K22955; EC 2.3.1.184]
traI (NCHU2750_55770): autoinducer synthesis protein [K22955; EC 2.3.1.184]
traR (NCHU2750_56790): transcriptional regulator TraR [K19732]
traR (NCHU2750_59340): transcriptional regulator TraR [K19732]
NCHU2750_57250: transcriptional regulator [K19732]
traR (NCHU2750_55170): transcriptional regulator TraR [K19732]
trbB (NCHU2750_59440): conjugal transfer protein TrbB [K20527; EC 7.4.2.8]
trbB (NCHU2750_55760): conjugal transfer protein TrbB [K20527; EC 7.4.2.8]
trbB (NCHU2750_55310): conjugal transfer protein TrbB [K20527; EC 7.4.2.8]
trbC (NCHU2750_59430): conjugal transfer protein TrbC [K20528]
trbC (NCHU2750_55750): conjugal transfer protein TrbC [K20528]
trbC (NCHU2750_55300): conjugal transfer protein TrbC [K20528]
trbD (NCHU2750_59420): conjugal transfer protein TrbD [K20529]
trbD (NCHU2750_55740): conjugal transfer protein TrbD [K20529]
trbD (NCHU2750_55290): conjugal transfer protein TrbD [K20529]
trbE (NCHU2750_59410): conjugal transfer protein TrbE [K20530; EC 7.4.2.8]
trbE (NCHU2750_55730): conjugal transfer protein TrbE [K20530; EC 7.4.2.8]
trbE (NCHU2750_55280): conjugal transfer protein TrbE [K20530; EC 7.4.2.8]
trbJ (NCHU2750_59400): conjugal transfer protein TrbJ [K20266]
trbJ (NCHU2750_55720): conjugal transfer protein TrbJ [K20266]
trbJ (NCHU2750_55270): conjugal transfer protein TrbJ [K20266]
trbK (NCHU2750_55710): conjugal transfer protein TrbK [K20555]
trbK (NCHU2750_55260): conjugal transfer protein TrbK [K20555]
trbL (NCHU2750_59390): conjugal transfer protein TrbL [K07344]
trbL (NCHU2750_55700): conjugal transfer protein TrbL [K07344]
trbL (NCHU2750_55250): conjugal transfer protein TrbL [K07344]
trbF (NCHU2750_59380): conjugal transfer protein TrbF [K20531]
trbF (NCHU2750_55690): conjugal transfer protein TrbF [K20531]
trbF (NCHU2750_55240): conjugal transfer protein TrbF [K20531]
trbG (NCHU2750_59370): conjugal transfer protein TrbG [K20532]
trbG (NCHU2750_55680): conjugal transfer protein TrbG [K20532]
trbH (NCHU2750_59360): conjugal transfer protein TrbH [K20267]
trbH (NCHU2750_55670): conjugal transfer protein TrbH [K20267]
trbH (NCHU2750_55220): conjugal transfer protein TrbH [K20267]
trbI (NCHU2750_59350): conjugal transfer protein TrbI [K20533]
trbI (NCHU2750_55660): conjugal transfer protein TrbI [K20533]
trbI (NCHU2750_55210): conjugal transfer protein TrbI [K20533]
traM (NCHU2750_56760): TraR antiactivator [K20272]
traM (NCHU2750_59330): TraR antiactivator [K20272]
NCHU2750_51050: spermidine/putrescine ABC transporter substrate-binding protein [K02055]
NCHU2750_32420: spermidine/putrescine ABC transporter substrate-binding protein [K02055]
NCHU2750_42440: spermidine/putrescine ABC transporter substrate-binding protein [K02055]
NCHU2750_49370: spermidine/putrescine ABC transporter substrate-binding protein [K02055]
NCHU2750_50770: spermidine/putrescine ABC transporter substrate-binding protein [K02055]
NCHU2750_37930: spermidine/putrescine ABC transporter substrate-binding protein [K02055]
NCHU2750_45610: spermidine/putrescine ABC transporter substrate-binding protein [K02055]
NCHU2750_45790: spermidine/putrescine ABC transporter substrate-binding protein [K02055]
NCHU2750_35920: spermidine/putrescine ABC transporter substrate-binding protein [K02055]
NCHU2750_43730: spermidine/putrescine ABC transporter substrate-binding protein [K02055]
NCHU2750_21730: spermidine/putrescine ABC transporter substrate-binding protein [K02055]
NCHU2750_54260: spermidine/putrescine ABC transporter substrate-binding protein [K02055]
NCHU2750_54390: spermidine/putrescine ABC transporter substrate-binding protein [K02055]
NCHU2750_46570: spermidine/putrescine ABC transporter substrate-binding protein [K02055]
NCHU2750_51090: spermidine/putrescine ABC transporter permease [K02053]
NCHU2750_32390: spermidine/putrescine ABC transporter permease [K02053]
NCHU2750_42460: spermidine/putrescine ABC transporter permease [K02053]
NCHU2750_49400: spermidine/putrescine ABC transporter permease [K02053]
NCHU2750_50750: spermidine/putrescine ABC transporter permease [K02053]
NCHU2750_37910: spermidine/putrescine ABC transporter permease [K02053]
NCHU2750_45570: spermidine/putrescine ABC transporter permease [K02053]
NCHU2750_45810: spermidine/putrescine ABC transporter permease [K02053]
NCHU2750_35960: spermidine/putrescine ABC transporter permease [K02053]
NCHU2750_43720: spermidine/putrescine ABC transporter permease [K02053]
NCHU2750_21750: spermidine/putrescine ABC transporter permease [K02053]
NCHU2750_54290: spermidine/putrescine ABC transporter permease [K02053]
NCHU2750_46550: spermidine/putrescine ABC transporter permease [K02053]
NCHU2750_54400: spermidine/putrescine ABC transporter permease [K02053, K02054]
NCHU2750_37990: spermidine/putrescine ABC transporter permease [K02053]
NCHU2750_54280: spermidine/putrescine ABC transporter permease [K02054]
NCHU2750_51080: spermidine/putrescine ABC transporter permease [K02054]
NCHU2750_32400: spermidine/putrescine ABC transporter permease [K02054]
NCHU2750_42450: spermidine/putrescine ABC transporter permease [K02054]
NCHU2750_49390: spermidine/putrescine ABC transporter permease [K02054]
NCHU2750_50780: spermidine/putrescine ABC transporter permease [K02054]
NCHU2750_37920: spermidine/putrescine ABC transporter permease [K02054]
NCHU2750_45580: spermidine/putrescine ABC transporter permease [K02054]
NCHU2750_45800: spermidine/putrescine ABC transporter permease [K02054]
NCHU2750_35970: spermidine/putrescine ABC transporter permease [K02054]
potB (NCHU2750_43710): spermidine/putrescine ABC transporter permease [K02054]
NCHU2750_21740: spermidine/putrescine ABC transporter permease [K02054]
NCHU2750_46560: spermidine/putrescine ABC transporter permease [K02054]
NCHU2750_37980: spermidine/putrescine ABC transporter permease [K02054]
NCHU2750_51070: spermidine/putrescine ABC transporter ATP-binding protein [K02052]
NCHU2750_32410: spermidine/putrescine ABC transporter ATP-binding protein [K02052]
NCHU2750_42470: spermidine/putrescine ABC transporter ATP-binding protein [K02052]
NCHU2750_49380: spermidine/putrescine ABC transporter ATP-binding protein [K02052]
NCHU2750_50760: spermidine/putrescine ABC transporter ATP-binding protein [K02052]
NCHU2750_37940: spermidine/putrescine ABC transporter ATP-binding protein [K02052]
NCHU2750_45590: spermidine/putrescine ABC transporter ATP-binding protein [K02052]
NCHU2750_45760: spermidine/putrescine ABC transporter ATP-binding protein [K02052]
NCHU2750_35980: spermidine/putrescine ABC transporter ATP-binding protein [K02052]
NCHU2750_43740: spermidine/putrescine ABC transporter ATP-binding protein [K02052]
NCHU2750_21760: spermidine/putrescine ABC transporter ATP-binding protein [K02052]
NCHU2750_54270: spermidine/putrescine ABC transporter ATP-binding protein [K02052]
NCHU2750_54380: spermidine/putrescine ABC transporter ATP-binding protein [K02052]
NCHU2750_46540: spermidine/putrescine ABC transporter ATP-binding protein [K02052]
NCHU2750_37960: spermidine/putrescine ABC transporter ATP-binding protein [K02052]
livK (NCHU2750_44640): branched-chain amino acid ABC transporter substrate-binding protein [K01999]
livK (NCHU2750_44790): branched-chain amino acid ABC transporter substrate-binding protein [K01999]
livK (NCHU2750_24140): branched-chain amino acid ABC transporter substrate-binding protein [K01999]
livK (NCHU2750_48380): branched-chain amino acid ABC transporter substrate-binding protein [K01999]
livK (NCHU2750_25830): branched-chain amino acid ABC transporter substrate-binding protein [K01999]
livK (NCHU2750_18540): branched-chain amino acid ABC transporter substrate-binding protein [K01999]
livK (NCHU2750_50440): branched-chain amino acid ABC transporter substrate-binding protein [K01999]
livK (NCHU2750_45430): branched-chain amino acid ABC transporter substrate-binding protein [K01999]
livK (NCHU2750_46260): branched-chain amino acid ABC transporter substrate-binding protein [K01999]
livK (NCHU2750_44210): branched-chain amino acid ABC transporter substrate-binding protein [K01999]
livH (NCHU2750_44650): branched-chain amino acid ABC transporter permease [K01997]
livH (NCHU2750_44760): branched-chain amino acid ABC transporter permease [K01997]
livH (NCHU2750_48390): branched-chain amino acid ABC transporter permease [K01997]
livH (NCHU2750_25880): branched-chain amino acid ABC transporter permease [K01997]
livH (NCHU2750_10400): branched-chain amino acid ABC transporter permease [K01997]
livH (NCHU2750_45440): branched-chain amino acid ABC transporter permease [K01997]
livH (NCHU2750_46270): branched-chain amino acid ABC transporter permease [K01997]
livH (NCHU2750_44150): branched-chain amino acid ABC transporter permease [K01997]
livH (NCHU2750_50430): branched-chain amino acid ABC transporter permease [K01997]
livG (NCHU2750_44660): branched-chain amino acid ABC transporter ATP-binding protein [K01995, K01998]
livG (NCHU2750_45450): branched-chain amino acid ABC transporter ATP-binding protein [K01995, K01996, K01998]
livM (NCHU2750_44140): branched-chain amino acid ABC transporter permease [K01998]
livM (NCHU2750_44750): branched-chain amino acid ABC transporter permease [K01998]
livM (NCHU2750_46280): branched-chain amino acid ABC transporter permease [K01998]
livM (NCHU2750_48400): branched-chain amino acid ABC transporter permease [K01998]
livM (NCHU2750_25870): branched-chain amino acid ABC transporter permease [K01998]
livM (NCHU2750_50420): branched-chain amino acid ABC transporter permease [K01998]
livG (NCHU2750_44780): branched-chain amino acid ABC transporter ATP-binding protein [K01995]
livG (NCHU2750_48410): branched-chain amino acid ABC transporter ATP-binding protein [K01995]
livG (NCHU2750_25860): branched-chain amino acid ABC transporter ATP-binding protein [K01995]
livG (NCHU2750_50410): branched-chain amino acid ABC transporter ATP-binding protein [K01995]
livG (NCHU2750_46290): branched-chain amino acid ABC transporter ATP-binding protein [K01995]
livG (NCHU2750_44170): branched-chain amino acid ABC transporter ATP-binding protein [K01995]
livF (NCHU2750_44670): branched-chain amino acid ABC transporter ATP-binding protein [K01996]
livF (NCHU2750_44770): branched-chain amino acid ABC transporter ATP-binding protein [K01996]
livF (NCHU2750_46300): branched-chain amino acid ABC transporter ATP-binding protein [K01996]
livF (NCHU2750_48420): branched-chain amino acid ABC transporter ATP-binding protein [K01996]
livF (NCHU2750_25850): branched-chain amino acid ABC transporter ATP-binding protein [K01996]
livF (NCHU2750_50400): branched-chain amino acid ABC transporter ATP-binding protein [K01996]
livF (NCHU2750_44160): branched-chain amino acid ABC transporter ATP-binding protein [K01996]
ahlD (NCHU2750_42650): N-acyl homoserine lactone hydrolase [K13075; EC 3.1.1.81]
ahlD (NCHU2750_56090): N-acyl homoserine lactone hydrolase [K13075; EC 3.1.1.81]
NCHU2750_31970: hypothetical protein [K20276]
fadD (NCHU2750_00830): long-chain fatty acid CoA ligase [K01897; EC 6.2.1.3]
zur (NCHU2750_16330): Fur family transcriptional regulator [K09823]
ribD (NCHU2750_10990): bifunctional riboflavin deaminase-reductase [K11752; EC 3.5.4.26, 1.1.1.193]
NCHU2750_51250: peptide/nickel ABC transporter substrate-binding protein [K02035]
NCHU2750_56830: peptide/nickel ABC transporter substrate-binding protein [K02035]
NCHU2750_32360: peptide/nickel ABC transporter substrate-binding protein [K02035]
NCHU2750_32660: peptide/nickel ABC transporter substrate-binding protein [K02035]
NCHU2750_48650: peptide/nickel ABC transporter substrate-binding protein [K02035]
NCHU2750_48710: peptide/nickel ABC transporter substrate-binding protein [K02035]
NCHU2750_41370: peptide/nickel ABC transporter substrate-binding protein [K02035]
NCHU2750_49100: peptide/nickel ABC transporter substrate-binding protein [K02035]
NCHU2750_59170: peptide/nickel ABC transporter substrate-binding protein [K02035]
NCHU2750_50380: peptide/nickel ABC transporter substrate-binding protein [K02035]
NCHU2750_56110: peptide/nickel ABC transporter substrate-binding protein [K02035]
NCHU2750_42930: peptide/nickel ABC transporter substrate-binding protein [K02035]
NCHU2750_43010: peptide/nickel ABC transporter substrate-binding protein [K02035]
NCHU2750_50530: peptide/nickel ABC transporter substrate-binding protein [K02035]
NCHU2750_18710: peptide/nickel ABC transporter substrate-binding protein [K02035]
NCHU2750_49720: peptide/nickel ABC transporter substrate-binding protein [K02035]
NCHU2750_43180: peptide/nickel ABC transporter substrate-binding protein [K02035]
NCHU2750_43530: peptide/nickel ABC transporter substrate-binding protein [K02035]
NCHU2750_29770: peptide/nickel ABC transporter substrate-binding protein [K02035]
NCHU2750_29880: peptide/nickel ABC transporter substrate-binding protein [K02035]
NCHU2750_29930: peptide/nickel ABC transporter substrate-binding protein [K02035]
NCHU2750_44050: peptide/nickel ABC transporter substrate-binding protein [K02035]
NCHU2750_51510: peptide/nickel ABC transporter substrate-binding protein [K02035]
NCHU2750_15040: peptide/nickel ABC transporter substrate-binding protein [K02035]
NCHU2750_46170: peptide/nickel ABC transporter substrate-binding protein [K02035]
NCHU2750_46410: peptide/nickel ABC transporter substrate-binding protein [K02035]
NCHU2750_36560: peptide/nickel ABC transporter substrate-binding protein [K02035]
NCHU2750_44490: peptide/nickel ABC transporter substrate-binding protein [K02035]
NCHU2750_39510: peptide/nickel ABC transporter substrate-binding protein [K02035]
NCHU2750_32060: peptide/nickel ABC transporter substrate-binding protein [K02035]
NCHU2750_46840: peptide ABC transporter substrate-binding protein [K02035]
NCHU2750_51210: peptide/nickel ABC transporter substrate-binding protein [K02035]
NCHU2750_51200: hypothetical protein [K02033]
NCHU2750_56860: peptide/nickel ABC transporter permease [K02033]
NCHU2750_32350: peptide/nickel ABC transporter permease [K02033]
NCHU2750_32670: peptide/nickel ABC transporter permease [K02033]
NCHU2750_48640: peptide/nickel ABC transporter permease [K02033]
NCHU2750_48720: peptide/nickel ABC transporter permease [K02033]
NCHU2750_41390: peptide/nickel ABC transporter permease [K02033]
NCHU2750_49090: peptide/nickel ABC transporter permease [K02033]
NCHU2750_59180: peptide/nickel ABC transporter permease [K02033]
NCHU2750_56140: peptide/nickel ABC transporter permease [K02033]
NCHU2750_43000: peptide/nickel ABC transporter permease [K02033]
NCHU2750_50560: peptide/nickel ABC transporter permease [K02033]
NCHU2750_49730: peptide/nickel ABC transporter permease [K02033]
NCHU2750_43190: peptide/nickel ABC transporter permease [K02033]
NCHU2750_43520: peptide/nickel ABC transporter permease [K02033]
NCHU2750_29780: peptide/nickel ABC transporter permease [K02033]
NCHU2750_29870: peptide/nickel ABC transporter permease [K02033]
NCHU2750_29920: peptide/nickel ABC transporter permease [K02033]
NCHU2750_44040: peptide/nickel ABC transporter permease [K02033]
NCHU2750_51520: peptide/nickel ABC transporter permease [K02033]
NCHU2750_15050: peptide/nickel ABC transporter permease [K02033]
NCHU2750_46160: peptide/nickel ABC transporter permease [K02033]
NCHU2750_46470: peptide/nickel ABC transporter permease [K02033]
NCHU2750_36570: peptide/nickel ABC transporter permease [K02033]
NCHU2750_44480: peptide/nickel ABC transporter permease [K02033]
NCHU2750_46830: peptide/nickel ABC transporter permease [K02033]
NCHU2750_39500: peptide/nickel ABC transporter permease [K02033]
NCHU2750_32050: peptide/nickel ABC transporter permease [K02033]
NCHU2750_51270: peptide/nickel ABC transporter permease [K02033]
NCHU2750_51190: peptide/nickel ABC transporter ATP-binding protein [K02031, K02034]
NCHU2750_51260: peptide/nickel ABC transporter permease [K02034]
NCHU2750_56870: peptide/nickel ABC transporter permease [K02034]
NCHU2750_32340: peptide/nickel ABC transporter permease [K02034]
NCHU2750_32680: peptide/nickel ABC transporter permease [K02034]
NCHU2750_48630: peptide/nickel ABC transporter permease [K02034]
NCHU2750_48730: peptide/nickel ABC transporter permease [K02034]
NCHU2750_41400: peptide/nickel ABC transporter permease [K02034]
NCHU2750_49080: peptide/nickel ABC transporter permease [K02034]
NCHU2750_59190: peptide/nickel ABC transporter permease [K02034]
NCHU2750_56130: peptide/nickel ABC transporter permease [K02034]
NCHU2750_42990: peptide/nickel ABC transporter permease [K02034]
NCHU2750_50550: peptide/nickel ABC transporter permease [K02034]
NCHU2750_49740: peptide/nickel ABC transporter permease [K02034]
NCHU2750_43200: peptide/nickel ABC transporter permease [K02034]
NCHU2750_43510: peptide/nickel ABC transporter permease [K02034]
NCHU2750_29790: peptide/nickel ABC transporter permease [K02034]
NCHU2750_29860: peptide/nickel ABC transporter permease [K02034]
NCHU2750_29910: peptide/nickel ABC transporter permease [K02034]
NCHU2750_44030: peptide/nickel ABC transporter permease [K02034]
NCHU2750_51530: peptide/nickel ABC transporter permease [K02034]
NCHU2750_15060: peptide/nickel ABC transporter permease [K02034]
NCHU2750_46150: peptide/nickel ABC transporter permease [K02034]
NCHU2750_46480: peptide/nickel ABC transporter permease [K02034]
NCHU2750_36580: peptide/nickel ABC transporter permease [K02034]
NCHU2750_44470: peptide/nickel ABC transporter permease [K02034]
NCHU2750_46820: peptide/nickel ABC transporter permease [K02034]
NCHU2750_39490: peptide/nickel ABC transporter permease [K02034]
NCHU2750_32040: peptide/nickel ABC transporter permease [K02034]
NCHU2750_51280: peptide/nickel ABC transporter ATP-binding protein [K02031, K02032]
NCHU2750_56840: peptide/nickel ABC transporter ATP-binding protein [K02031]
NCHU2750_32080: peptide/nickel ABC transporter ATP-binding protein [K02031]
NCHU2750_32330: peptide/nickel ABC transporter ATP-binding protein [K02031, K02032]
NCHU2750_32690: peptide/nickel ABC transporter ATP-binding protein [K02031, K02032]
NCHU2750_48620: peptide/nickel ABC transporter ATP-binding protein [K02031, K02032]
NCHU2750_48740: peptide/nickel ABC transporter ATP-binding protein [K02031, K02032]
NCHU2750_41410: peptide/nickel ABC transporter ATP-binding protein [K02031, K02032]
NCHU2750_49070: peptide/nickel ABC transporter ATP-binding protein [K02031]
NCHU2750_59200: peptide/nickel ABC transporter ATP-binding protein [K02031, K02032]
NCHU2750_56120: peptide/nickel ABC transporter ATP-binding protein [K02031, K02032]
NCHU2750_42950: peptide/nickel ABC transporter ATP-binding protein [K02031]
NCHU2750_50540: peptide/nickel ABC transporter ATP-binding protein [K02031, K02032]
NCHU2750_49750: peptide/nickel ABC transporter ATP-binding protein [K02031, K02032]
NCHU2750_43210: peptide/nickel ABC transporter ATP-binding protein [K02031, K02032]
NCHU2750_43500: peptide/nickel ABC transporter ATP-binding protein [K02031, K02032]
NCHU2750_29750: peptide/nickel ABC transporter ATP-binding protein [K02031, K02032]
NCHU2750_29900: peptide/nickel ABC transporter ATP-binding protein [K02031]
NCHU2750_44070: peptide/nickel ABC transporter ATP-binding protein [K02031, K02032]
NCHU2750_51540: peptide/nickel ABC transporter ATP-binding protein [K02031, K02032]
NCHU2750_15080: peptide/nickel ABC transporter ATP-binding protein [K02031, K02032]
NCHU2750_46140: peptide/nickel ABC transporter ATP-binding protein [K02031, K02032]
NCHU2750_36590: peptide/nickel ABC transporter ATP-binding protein [K02031, K02032]
NCHU2750_44460: peptide/nickel ABC transporter ATP-binding protein [K02031, K02032]
NCHU2750_46800: peptide/nickel ABC transporter ATP-binding protein [K02031]
NCHU2750_39520: peptide/nickel ABC transporter ATP-binding protein [K02031, K02032]
NCHU2750_46490: peptide ABC transporter ATP-binding protein [K02031]
oppF (NCHU2750_42940): oligopeptide transport system ATP-binding protein [K02032]
oppF (NCHU2750_32070): oligopeptide transport system ATP-binding protein [K02032]
NCHU2750_46810: peptide/nickel ABC transporter ATP-binding protein [K02032]
NCHU2750_46500: peptide ABC transporter ATP-binding protein [K02032]
oppF (NCHU2750_51180): oligopeptide transport system ATP-binding protein [K02032]
NCHU2750_56850: peptide/nickel ABC transporter ATP-binding protein [K02032]
NCHU2750_29890: peptide/nickel ABC transporter ATP-binding protein [K02032]
lacD (NCHU2750_53560): tagatose-bisphosphate aldolase [K01635; EC 4.1.2.40]
yidC (NCHU2750_00710): preprotein translocase subunit [K03217]
secDF (NCHU2750_18110): preprotein translocase subunit [K12257]
secE (NCHU2750_13590): preprotein translocase subunit [K03073]
secG (NCHU2750_19030): preprotein translocase subunit [K03075]
secY (NCHU2750_13940): preprotein translocase subunit [K03076]
yajC (NCHU2750_21360): preprotein translocase subunit [K03210]
secA (NCHU2750_33040): preprotein translocase subunit [K03070; EC 7.4.2.8]
ftsY (NCHU2750_34830): fused signal recognition particle receptor [K03110]
secB (NCHU2750_37290): preprotein translocase subunit [K03071]
ffh (NCHU2750_34910): signal recognition particle protein [K03106; EC 3.6.5.4]

Compounds on the reference map, across all species:
Oxygen; Orthophosphate; Sulfate; Succinate semialdehyde; 4-Aminobutanoate; L-Noradrenaline; L-Adrenaline; L-Fucose; N-Butyryl-L-homoserine lactone; N-(3-Oxooctanoyl)homoserine lactone; N-Heptanoylhomoserine lactone; N-(3-Hydroxy-7-cis-tetradecenoyl)homoserine lactone; 2-Heptyl-3-hydroxy-quinolone; AI-2; 3',5'-Cyclic diGMP; CAI-1; N-Acyl-L-homoserine lactone; cis-11-Methyl-2-dodecenoic acid; 2-Heptyl-4(1H)-quinolone; N-(4-Coumaroyl)-L-homoserine lactone; (4S)-4-Hydroxy-5-phosphooxypentane-2,3-dione; N-(3-Hydroxybutanoyl)-L-homoserine lactone; N-Hexanoyl-L-homoserine lactone; N-(3-Oxohexanoyl)-L-homoserine lactone; N-Octanoyl-L-homoserine lactone; N-3-Hydroxyoctanoyl-L-homoserine lactone; N-3-Oxo-dodecanoyl-L-homoserine lactone; cis-2-Dodecenoic acid; AIP-1; CSP; CSP; Blp; SHP2; SHP3; cCF10; iCF10; cAD1; iAD1; ComX pheromone; PhrA pentapeptide; PhrC pentapeptide; PhrE pentapeptide; PhrF pentapeptide; PhrG pentapeptide; PhrH pentapeptide; PhrK pentapeptide; NprX peptide; PapR peptide; AIP-2; AIP-3; AIP-4; AgrD peptide; AgrD1 peptide; GBAP; R-THMF

Related pathways:
Flagellar assembly
